Pathway: Riboflavin metabolism - Alteromonas stellipolaris LMG 21856
KEGG pathway asp00740
Organism: Alteromonas stellipolaris LMG 21856 (Prokaryotes > Bacteria > other Gammaproteobacteria > Alteromonas)
Genes are placed on KEGG's reference pathway by orthology. The organism may not use every step.
Class: Metabolism > Metabolism of cofactors and vitamins

## Riboflavin biosynthesis, plants and bacteria, GTP => riboflavin/FMN/FAD (module M00125, complete in this genome)
Step 1: GTP => 2,5-Diamino-6-(5-phospho-D-ribosylamino)pyrimidin-4(3H)-one. GTP + 4 H2O <=> Formate + 2,5-Diamino-6-(5-phospho-D-ribosylamino)pyrimidin-4(3H)-one + 2 Orthophosphate (R00425, EC 3.5.4.25). Catalysed by GTP cyclohydrolase II: AOR13_3320; 3,4-dihydroxy 2-butanone 4-phosphate synthase / GTP cyclohydrolase II: AOR13_875.
Step 2: 2,5-Diamino-6-(5-phospho-D-ribosylamino)pyrimidin-4(3H)-one => 5-Amino-6-(5'-phosphoribosylamino)uracil. 2,5-Diamino-6-(5-phospho-D-ribosylamino)pyrimidin-4(3H)-one + H2O <=> 5-Amino-6-(5'-phosphoribosylamino)uracil + Ammonia (R03459, EC 3.5.4.26). Catalysed by diaminohydroxyphosphoribosylaminopyrimidine deaminase / 5-amino-6-(5-phosphoribosylamino)uracil reductase: AOR13_873.
Step 3: 5-Amino-6-(5'-phosphoribosylamino)uracil => 5-Amino-6-(5'-phospho-D-ribitylamino)uracil. 5-Amino-6-(5'-phospho-D-ribitylamino)uracil + NADP+ <=> 5-Amino-6-(5'-phosphoribosylamino)uracil + NADPH + H+ (R03458, EC 1.1.1.193). Catalysed by diaminohydroxyphosphoribosylaminopyrimidine deaminase / 5-amino-6-(5-phosphoribosylamino)uracil reductase: AOR13_873.
Step 4: 5-Amino-6-(5'-phospho-D-ribitylamino)uracil => 5-Amino-6-(1-D-ribitylamino)uracil. 5-Amino-6-(5'-phospho-D-ribitylamino)uracil + H2O <=> 5-Amino-6-(1-D-ribitylamino)uracil + Orthophosphate (R07280, EC 3.1.3.104). Catalysed by FMN hydrolase / 5-amino-6-(5-phospho-D-ribitylamino)uracil phosphatase: AOR13_3308.
Step 5: New starting compound: D-Ribulose 5-phosphate => L-3,4-Dihydroxybutan-2-one 4-phosphate. D-Ribulose 5-phosphate <=> L-3,4-Dihydroxybutan-2-one 4-phosphate + Formate (R07281, EC 4.1.99.12). Catalysed by 3,4-dihydroxy 2-butanone 4-phosphate synthase / GTP cyclohydrolase II: AOR13_875.
Step 6: 5-Amino-6-(1-D-ribitylamino)uracil + L-3,4-Dihydroxybutan-2-one 4-phosphate => 6,7-Dimethyl-8-(D-ribityl)lumazine. 5-Amino-6-(1-D-ribitylamino)uracil + L-3,4-Dihydroxybutan-2-one 4-phosphate <=> 6,7-Dimethyl-8-(D-ribityl)lumazine + 2 H2O + Orthophosphate (R04457, EC 2.5.1.78). Catalysed by 6,7-dimethyl-8-ribityllumazine synthase: AOR13_876.
Step 7: 6,7-Dimethyl-8-(D-ribityl)lumazine => Riboflavin. 2 6,7-Dimethyl-8-(D-ribityl)lumazine <=> Riboflavin + 5-Amino-6-(1-D-ribitylamino)uracil (R00066, EC 2.5.1.9). Catalysed by riboflavin synthase: AOR13_874.
Step 8: Riboflavin => FMN. ATP + Riboflavin <=> ADP + FMN (R00549, EC 2.7.1.26). Catalysed by riboflavin kinase / FMN adenylyltransferase: AOR13_829.
Step 9: FMN => FAD. ATP + FMN <=> Diphosphate + FAD (R00161, EC 2.7.7.2). Catalysed by riboflavin kinase / FMN adenylyltransferase: AOR13_829.

## Further reactions
  FMN => Riboflavin. FMN + H2O <=> Riboflavin + Orthophosphate (R00548, EC 3.1.3.102, 3.1.3.2). Catalysed by tartrate-resistant acid phosphatase type 5: AOR13_1902; FMN hydrolase / 5-amino-6-(5-phospho-D-ribitylamino)uracil phosphatase: AOR13_3308.
  Riboflavin => Reduced riboflavin. Reduced riboflavin + NADP+ <=> Riboflavin + NADPH + H+ (R05707, EC 1.5.1.41). Catalysed by NAD(P)H-flavin reductase: AOR13_4004.
  FMN => Reduced FMN. Reduced FMN + NAD+ <=> FMN + NADH + H+ (R05705, EC 1.5.1.41). Catalysed by NAD(P)H-flavin reductase: AOR13_4004.
  Dimethylallyl phosphate + Reduced FMN => Prenylated FMNH2. Dimethylallyl phosphate + Reduced FMN <=> Prenylated FMNH2 + Orthophosphate (R11225, EC 2.5.1.129). Catalysed by flavin prenyltransferase: AOR13_3298.
  Riboflavin => Reduced riboflavin. Reduced riboflavin + NAD+ <=> Riboflavin + NADH + H+ (R09750, EC 1.5.1.41). Catalysed by NAD(P)H-flavin reductase: AOR13_4004.
  Dimethylallyl diphosphate => Dimethylallyl phosphate. Dimethylallyl diphosphate + H2O <=> Dimethylallyl phosphate + Orthophosphate (R12896, EC 3.6.1.-). Catalysed by ADP-ribose diphosphatase: AOR13_2878.

## Modules complete in this genome
  Riboflavin biosynthesis, plants and bacteria, GTP => riboflavin/FMN/FAD (M00125)
